A KEGG organism pathway
Organism: Burkholderia thailandensis E264 (Prokaryotes > Bacteria > Betaproteobacteria > Burkholderia)
Projected from a reference pathway through KEGG orthologs, so not all of it need apply to this organism.

## Genes
- BTH_I0064: alpha-methylacyl-CoA racemase [K01796; EC 5.1.99.4]
- BTH_I0727: AMP-binding enzyme domain protein [K01897; EC 6.2.1.3]
- BTH_I1106: acyl-CoA synthetase [K01897; EC 6.2.1.3]
- BTH_I2529: long-chain-fatty-acid--CoA ligase [K01897; EC 6.2.1.3]
- BTH_II0284: long-chain-fatty-acid-CoA ligase, putative [K01897; EC 6.2.1.3]
- BTH_II1797: acyl-CoA synthetase [K01897; EC 6.2.1.3]
- icd (BTH_I0759): isocitrate dehydrogenase, NADP-dependent [K00031; EC 1.1.1.42]
- BTH_I0313: hydroxymethylglutaryl-CoA lyase [K01640; EC 4.1.3.4]
- BTH_I0072: catalase [K03781; EC 1.11.1.6]
- BTH_I0859: superoxide dismutase, Cu-Zn [K04565; EC 1.15.1.1]
- BTH_I0744: superoxide dismutase [K04564; EC 1.15.1.1]
- BTH_I0176: Phytanoyl-CoA dioxygenase (PhyH) family

The pathway described above: Peroxisome - Burkholderia thailandensis E264
KEGG pathway bte04146
Class: Cellular Processes > Transport and catabolism
